# Cardiolipin Biosynthesis CL(18:2(9Z,12Z)/18:0/22:5(7Z,10Z,13Z,16Z,19Z)/16:0) (SMP0217355)

Organism: Homo sapiens
Category: Metabolite Pathway / Metabolic

## Summary
Cardiolipin (CL) is an important component of the inner mitochondrial membrane where it constitutes about 20% of the total lipid composition. It is essential for the optimal function of numerous enzymes that are involved in mitochondrial energy metabolism (Wikipedia). Cardiolipin biosynthesis occurs mainly in the mitochondria, but there also exists an alternative synthesis route for CDP-diacylglycerol that takes place in the endoplasmic reticulum. This second route may supplement this pathway. All membrane-localized enzymes are coloured dark green in the image. First, dihydroxyacetone phosphate (or glycerone phosphate) from glycolysis is used by the cytosolic enzyme glycerol-3-phosphate dehydrogenase [NAD(+)] to synthesize sn-glycerol 3-phosphate. Second, the mitochondrial outer membrane enzyme glycerol-3-phosphate acyltransferase esterifies an acyl-group to the sn-1 position of sn-glycerol 3-phosphate to form 1-acyl-sn-glycerol 3-phosphate (lysophosphatidic acid or LPA). Third, the enzyme 1-acyl-sn-glycerol-3-phosphate acyltransferase converts LPA into phosphatidic acid (PA or 1,2-diacyl-sn-glycerol 3-phosphate) by esterifying an acyl-group to the sn-2 position of the glycerol backbone. PA is then transferred to the inner mitochondrial membrane to continue cardiolipin synthesis. Fourth, magnesium-dependent phosphatidate cytidylyltransferase catalyzes the conversion of PA into CDP-diacylglycerol. Fifth, CDP-diacylglycerol--glycerol-3-phosphate 3-phosphatidyltransferase synthesizes phosphatidylglycerophosphate (PGP). Sixth, phosphatidylglycerophosphatase and protein-tyrosine phosphatase dephosphorylates PGP to form phosphatidylglycerol (PG). Last, cardiolipin synthase catalyzes the synthesis of cardiolipin by transferring a phosphatidyl group from a second CDP-diacylglycerol to PG. It requires a divalent metal cation cofactor.

## References
PMID 16678169, PMID 21173190, PMID 22409430, PMID 18238778, PMID 16460752, PMID 24549054, PMID 7772607, PMID 14702039, PMID 17974005